One subsystem of Path2Models BMID000000140858, a genome-scale metabolic model of Schizosaccharomyces pombe (strain 972 / ATCC 24843): 1 reaction and 1 gene.
The model assigns no subsystems; reactions are grouped by the KEGG pathway of their KEGG reaction, so a group may be only a fragment of its pathway. Arrows are two-way because the pipeline did not curate directions.

1. sedoheptulose-7-phosphate:D-glyceraldehyde-3-phosphate glycolaldehydetransferase, EC 2.2.1.-, 2.2.1.1
   sedoheptulose 7-phosphate(2-) + 1-deoxy-1-imino-D-erythrose 4-phosphate ⇌ 3-amino-3-deoxy-D-fructose 6-phosphate + D-ribose 5-phosphate  (intracellular)
   Genes: tkt1
   KEGG R06590

Subsystem: Biosynthesis of ansamycins